A KEGG organism pathway
Organism: Hydrogenophaga sp. RAC07 (Prokaryotes > Bacteria > Betaproteobacteria > Hydrogenophaga)
Derived from the reference map by orthology, which does not show that the pathway is active here.
Only part of this genome's gene assignments is listed here. (part 1 of 3)

[Reaction sequence 1]
Step 1: CO2 + D-Ribulose 1,5-bisphosphate <=> 3-Phospho-D-glycerate. D-Ribulose 1,5-bisphosphate + CO2 + H2O <=> 2 3-Phospho-D-glycerate (R00024, EC 4.1.1.39). Catalysed by ribulose-bisphosphate carboxylase large chain: BSY239_776; ribulose-bisphosphate carboxylase small chain: cbxSC (BSY239_777).
Step 2: 3-Phospho-D-glycerate <=> 3-Phospho-D-glyceroyl phosphate. ATP + 3-Phospho-D-glycerate <=> ADP + 3-Phospho-D-glyceroyl phosphate (R01512, EC 2.7.2.3). Catalysed by phosphoglycerate kinase: BSY239_3907.
Step 3: 3-Phospho-D-glyceroyl phosphate <=> D-Glyceraldehyde 3-phosphate. D-Glyceraldehyde 3-phosphate + Orthophosphate + NAD+ <=> 3-Phospho-D-glyceroyl phosphate + NADH + H+ (R01061, EC 1.2.1.12). Catalysed by glyceraldehyde 3-phosphate dehydrogenase (phosphorylating): gap (BSY239_4164).
Step 4: D-Glyceraldehyde 3-phosphate <=> Glycerone phosphate (R01015, EC 5.3.1.1). Catalysed by triosephosphate isomerase (TIM): tpiA (BSY239_2286).
Step 5: D-Glyceraldehyde 3-phosphate + Glycerone phosphate <=> D-Fructose 1,6-bisphosphate. D-Fructose 1,6-bisphosphate <=> Glycerone phosphate + D-Glyceraldehyde 3-phosphate (R01068, EC 4.1.2.13). Catalysed by fructose-bisphosphate aldolase, class II: fba (BSY239_134), fba (BSY239_826).
Step 6: D-Fructose 1,6-bisphosphate <=> D-Fructose 6-phosphate. D-Fructose 1,6-bisphosphate + H2O <=> D-Fructose 6-phosphate + Orthophosphate (R00762, EC 3.1.3.11). Catalysed by fructose-1,6-bisphosphatase I / sedoheptulose-1,7-bisphosphatase: BSY239_822; fructose-1,6-bisphosphatase I: BSY239_857.
Step 7: D-Fructose 6-phosphate + D-Glyceraldehyde 3-phosphate <=> D-Erythrose 4-phosphate + D-Xylulose 5-phosphate (R01067, EC 2.2.1.1). Catalysed by transketolase: BSY239_3381, BSY239_3382, tkt (BSY239_4163), tkt (BSY239_824).
Step 8: D-Erythrose 4-phosphate + Glycerone phosphate <=> Sedoheptulose 1,7-bisphosphate. Sedoheptulose 1,7-bisphosphate <=> Glycerone phosphate + D-Erythrose 4-phosphate (R01829, EC 4.1.2.13). Catalysed by fructose-bisphosphate aldolase, class II: fba.
Step 9: From the product of step 7: D-Erythrose 4-phosphate + D-Fructose 6-phosphate <=> Sedoheptulose 7-phosphate + D-Glyceraldehyde 3-phosphate. Sedoheptulose 7-phosphate + D-Glyceraldehyde 3-phosphate <=> D-Erythrose 4-phosphate + D-Fructose 6-phosphate (R08575, EC 2.2.1.2). Catalysed by transaldolase: tal (BSY239_3127).
Step 10: From the product of step 8: Sedoheptulose 1,7-bisphosphate <=> Sedoheptulose 7-phosphate. Sedoheptulose 1,7-bisphosphate + H2O <=> Sedoheptulose 7-phosphate + Orthophosphate (R01845, EC 3.1.3.11, 3.1.3.37). Catalysed by fructose-1,6-bisphosphatase I / sedoheptulose-1,7-bisphosphatase: BSY239_822.
Step 11: Sedoheptulose 7-phosphate + D-Glyceraldehyde 3-phosphate <=> D-Ribose 5-phosphate + D-Xylulose 5-phosphate (R01641, EC 2.2.1.1). Catalysed by transketolase: BSY239_3381, BSY239_3382, tkt.
Step 12: D-Ribose 5-phosphate <=> D-Ribulose 5-phosphate (R01056, EC 5.3.1.6). Catalysed by ribose 5-phosphate isomerase A: rpiA (BSY239_1555).
Step 13: From the product of step 11: D-Xylulose 5-phosphate <=> D-Ribulose 5-phosphate. D-Ribulose 5-phosphate <=> D-Xylulose 5-phosphate (R01529, EC 5.1.3.1). Catalysed by ribulose-phosphate 3-epimerase: rpe (BSY239_3720).
Step 14: D-Ribulose 5-phosphate <=> D-Ribulose 1,5-bisphosphate. ATP + D-Ribulose 5-phosphate <=> ADP + D-Ribulose 1,5-bisphosphate (R01523, EC 2.7.1.19). Catalysed by phosphoribulokinase: cfxP (BSY239_823).

[Reaction sequence 2]
Step 1: 3,4-Dihydroxyphenylacetate <=> 2-Hydroxy-5-carboxymethylmuconate semialdehyde. 3,4-Dihydroxyphenylacetate + Oxygen <=> 2-Hydroxy-5-carboxymethylmuconate semialdehyde (R03303, EC 1.13.11.15). Catalysed by 3,4-dihydroxyphenylacetate 2,3-dioxygenase: hpaD (BSY239_4293).
Step 2: 2-Hydroxy-5-carboxymethylmuconate semialdehyde <=> 5-Carboxymethyl-2-hydroxymuconate. 2-Hydroxy-5-carboxymethylmuconate semialdehyde + NAD+ + H2O <=> 5-Carboxymethyl-2-hydroxymuconate + NADH + H+ (R04418, EC 1.1.1.312, 1.2.1.60). Catalysed by 5-carboxymethyl-2-hydroxymuconic-semialdehyde dehydrogenase: hpaE (BSY239_4292); 2-hydroxy-4-carboxymuconate semialdehyde hemiacetal dehydrogenase: BSY239_2221.
Step 3: 5-Carboxymethyl-2-hydroxymuconate <=> 5-Carboxy-2-oxohept-3-enedioate (R04379, EC 5.3.3.10). Catalysed by 5-carboxymethyl-2-hydroxymuconate isomerase: BSY239_4294.
Step 4: 5-Carboxy-2-oxohept-3-enedioate <=> 2-Hydroxyhepta-2,4-dienedioate. 5-Carboxy-2-oxohept-3-enedioate <=> 2-Hydroxyhepta-2,4-dienedioate + CO2 (R04380, EC 4.1.1.68). Catalysed by 5-oxopent-3-ene-1,2,5-tricarboxylate decarboxylase / 2-hydroxyhepta-2,4-diene-1,7-dioate isomerase: BSY239_4290, hpaG (BSY239_4291).
Step 5: 2-Hydroxyhepta-2,4-dienedioate <=> 2-Oxohept-3-enedioate. 2-Oxohept-3-enedioate <=> 2-Hydroxyhepta-2,4-dienedioate (R04134, EC 5.3.3.-). Catalysed by 5-oxopent-3-ene-1,2,5-tricarboxylate decarboxylase / 2-hydroxyhepta-2,4-diene-1,7-dioate isomerase: BSY239_4290, hpaG.

[Reaction sequence 3]
Step 1: beta-D-Glucose 6-phosphate <=> D-Glucono-1,5-lactone 6-phosphate. beta-D-Glucose 6-phosphate + NADP+ <=> D-Glucono-1,5-lactone 6-phosphate + NADPH + H+ (R02736, EC 1.1.1.363, 1.1.1.49). Catalysed by glucose-6-phosphate 1-dehydrogenase: zwf (BSY239_1014).
Step 2: D-Glucono-1,5-lactone 6-phosphate <=> 6-Phospho-D-gluconate. D-Glucono-1,5-lactone 6-phosphate + H2O <=> 6-Phospho-D-gluconate (R02035, EC 3.1.1.31). Catalysed by 6-phosphogluconolactonase: BSY239_1013.
Step 3: 6-Phospho-D-gluconate <=> 2-Dehydro-3-deoxy-6-phospho-D-gluconate. 6-Phospho-D-gluconate <=> 2-Dehydro-3-deoxy-6-phospho-D-gluconate + H2O (R02036, EC 4.2.1.12). Catalysed by phosphogluconate dehydratase: edd (BSY239_1012).
Step 4: 2-Dehydro-3-deoxy-6-phospho-D-gluconate <=> D-Glyceraldehyde 3-phosphate + Pyruvate (R05605, EC 4.1.2.14). Catalysed by 2-dehydro-3-deoxyphosphogluconate aldolase / (4S)-4-hydroxy-2-oxoglutarate aldolase: eda (BSY239_1011).

[Reaction sequence 4]
Step 1: Nitrate <=> Nitrite. Nitrite + Acceptor + H2O <=> Nitrate + Reduced acceptor (R00798, EC 1.7.99.-). Catalysed by nitrate reductase / nitrite oxidoreductase, alpha subunit: BSY239_3897; nitrate reductase / nitrite oxidoreductase, beta subunit: narH (BSY239_3896); assimilatory nitrate reductase catalytic subunit: BSY239_2299; nitrate reductase gamma subunit: narI (BSY239_3894).
Step 2: Nitrite <=> Ammonia. Ammonia + 3 NAD+ + 2 H2O <=> Nitrite + 3 NADH + 3 H+ (R00787, EC 1.7.1.4). Catalysed by nitrite reductase [NAD(P)H] small subunit: nirD (BSY239_2298); nitrite reductase [NAD(P)H] large subunit: nirB (BSY239_2297). Alternatively: Ammonia + 3 NADP+ + 2 H2O <=> Nitrite + 3 NADPH + 3 H+ (R00789, EC 1.7.1.4). Catalysed by nitrite reductase [NAD(P)H] small subunit: nirD; nitrite reductase [NAD(P)H] large subunit: nirB.

[Reaction sequence 5]
Step 1: Phthalate <=> cis-4,5-Dihydroxycyclohexa-1(6),2-diene-1,2-dicarboxylate. Phthalate + Oxygen + NADH + H+ <=> cis-4,5-Dihydroxycyclohexa-1(6),2-diene-1,2-dicarboxylate + NAD+ (R03630, EC 1.14.12.7). Catalysed by phthalate 4,5-dioxygenase: BSY239_1474, BSY239_2699, BSY239_3345, BSY239_3465; phthalate 4,5-dioxygenase reductase component: ophA1 (BSY239_3461).
Step 2: cis-4,5-Dihydroxycyclohexa-1(6),2-diene-1,2-dicarboxylate <=> 4,5-Dihydroxyphthalate. cis-4,5-Dihydroxycyclohexa-1(6),2-diene-1,2-dicarboxylate + NAD+ <=> 4,5-Dihydroxyphthalate + NADH + H+ (R05275, EC 1.3.1.64). Catalysed by phthalate 4,5-cis-dihydrodiol dehydrogenase: BSY239_3462.
Step 3: 4,5-Dihydroxyphthalate <=> 3,4-Dihydroxybenzoate. 4,5-Dihydroxyphthalate <=> 3,4-Dihydroxybenzoate + CO2 (R01635, EC 4.1.1.55). Catalysed by 4,5-dihydroxyphthalate decarboxylase: BSY239_3463.

[Reaction sequence 6]
Step 1: Phosphoenolpyruvate + CO2 <=> Oxaloacetate. Orthophosphate + Oxaloacetate <=> H2O + Phosphoenolpyruvate + CO2 (R00345, EC 4.1.1.31). Catalysed by phosphoenolpyruvate carboxylase: BSY239_703.
Step 2: Oxaloacetate <=> (S)-Malate. (S)-Malate + NAD+ <=> Oxaloacetate + NADH + H+ (R00342, EC 1.1.1.37). Catalysed by malate dehydrogenase: mdh (BSY239_2489).

[Reaction sequence 7 (genes listed for only part of it)]
Step 1: beta-D-Glucose 6-phosphate <=> D-Glucono-1,5-lactone 6-phosphate. Reaction R02736 (zwf), as in step 1 of reaction sequence 3. Alternatively: beta-D-Glucose 6-phosphate + NAD+ <=> D-Glucono-1,5-lactone 6-phosphate + NADH + H+ (R10907, EC 1.1.1.363). Catalysed by glucose-6-phosphate 1-dehydrogenase: zwf.
Step 2: D-Glucono-1,5-lactone 6-phosphate <=> 6-Phospho-D-gluconate. Reaction R02035 (BSY239_1013), as in step 2 of reaction sequence 3.
Step 3: 6-Phospho-D-gluconate <=> D-Ribulose 5-phosphate. Reaction R01528 or R10221.
Step 4: D-Ribulose 5-phosphate <=> D-Xylulose 5-phosphate. Reaction R01529 (rpe), as in step 13 of reaction sequence 1.
Step 5: From the product of step 3: D-Ribulose 5-phosphate <=> D-Ribose 5-phosphate. Reaction R01056 (rpiA), as in step 12 of reaction sequence 1.
Step 6: D-Ribose 5-phosphate + D-Xylulose 5-phosphate <=> Sedoheptulose 7-phosphate + D-Glyceraldehyde 3-phosphate. Reaction R01641 (BSY239_3381, BSY239_3382, tkt), as in step 11 of reaction sequence 1.
Step 7: Sedoheptulose 7-phosphate + D-Glyceraldehyde 3-phosphate <=> D-Erythrose 4-phosphate + D-Fructose 6-phosphate. Reaction R08575 (tal), as in step 9 of reaction sequence 1.
Step 8: D-Erythrose 4-phosphate + D-Xylulose 5-phosphate <=> D-Fructose 6-phosphate + D-Glyceraldehyde 3-phosphate. Reaction R01067 (BSY239_3381, BSY239_3382, tkt), as in step 7 of reaction sequence 1.
Step 9: D-Fructose 6-phosphate <=> alpha-D-Glucose 6-phosphate. alpha-D-Glucose 6-phosphate <=> D-Fructose 6-phosphate (R13199, EC 5.3.1.9). Catalysed by glucose-6-phosphate isomerase: BSY239_1010.
Step 10: alpha-D-Glucose 6-phosphate <=> beta-D-Glucose 6-phosphate (R02739, EC 5.3.1.9). Catalysed by glucose-6-phosphate isomerase: BSY239_1010.

[Reaction sequence 8 (genes listed for only part of it)]
Step 1: Acetyl-CoA <=> Pyruvate. Reaction R01196 or R10866.
Step 2: Pyruvate <=> Phosphoenolpyruvate. ATP + Pyruvate + H2O <=> AMP + Phosphoenolpyruvate + Orthophosphate (R00199, EC 2.7.9.2). Catalysed by pyruvate, water dikinase: ppsA (BSY239_2071).
Step 3: Phosphoenolpyruvate <=> Oxaloacetate. Reaction R00345 (BSY239_703), as in step 1 of reaction sequence 6.
Step 4: Oxaloacetate <=> (S)-Malate. Reaction R00342 (mdh), as in step 2 of reaction sequence 6.
Step 5: (S)-Malate <=> Fumarate. (S)-Malate <=> Fumarate + H2O (R01082, EC 4.2.1.2). Catalysed by fumarate hydratase, class I: BSY239_1417; fumarate hydratase, class II: fumC (BSY239_1418).
Step 6: Fumarate <=> Succinate. Quinone + Succinate <=> Hydroquinone + Fumarate (R02164, EC 1.3.5.1). Catalysed by succinate dehydrogenase flavoprotein subunit: sdhA (BSY239_2493); succinate dehydrogenase iron-sulfur subunit: BSY239_2494; succinate dehydrogenase cytochrome b subunit: sdhC (BSY239_2491); succinate dehydrogenase membrane anchor subunit: sdhD (BSY239_2492).
Step 7: Succinate <=> Succinyl-CoA. ATP + Succinate + CoA <=> ADP + Orthophosphate + Succinyl-CoA (R00405, EC 6.2.1.5). Catalysed by succinyl-CoA synthetase alpha subunit: sucD (BSY239_4181); succinyl-CoA synthetase beta subunit: sucC (BSY239_4180).
Step 8: Succinyl-CoA <=> 2-Oxoglutarate. Reaction R01197.
Step 9: 2-Oxoglutarate <=> Isocitrate. Isocitrate + NADP+ <=> 2-Oxoglutarate + CO2 + NADPH + H+ (R00267, EC 1.1.1.42). Catalysed by isocitrate dehydrogenase: icd (BSY239_1811), BSY239_1813.
Step 10: Isocitrate <=> cis-Aconitate. Isocitrate <=> cis-Aconitate + H2O (R01900, EC 4.2.1.3). Catalysed by aconitate hydratase: acnA (BSY239_2473); aconitate hydratase 2 / 2-methylisocitrate dehydratase: acnB (BSY239_2487).
Step 11: cis-Aconitate <=> Citrate. Citrate <=> cis-Aconitate + H2O (R01325, EC 4.2.1.3). Catalysed by aconitate hydratase: acnA; aconitate hydratase 2 / 2-methylisocitrate dehydratase: acnB.
Step 12: Citrate <=> (3S)-Citryl-CoA. Reaction R01322.
Step 13: (3S)-Citryl-CoA <=> Oxaloacetate + Acetyl-CoA. Reaction R00354.

[Reaction sequence 9 (genes listed for only part of it)]
Step 1: Glycine <=> L-Serine. 5,10-Methylenetetrahydrofolate + Glycine + H2O <=> Tetrahydrofolate + L-Serine (R00945, EC 2.1.2.1). Catalysed by glycine hydroxymethyltransferase: BSY239_1225.
Step 2: L-Serine <=> Hydroxypyruvate. L-Serine + Glyoxylate <=> Hydroxypyruvate + Glycine (R00588, EC 2.6.1.45). Catalysed by alanine-glyoxylate transaminase / serine-glyoxylate transaminase / serine-pyruvate transaminase: BSY239_1193.
Step 3: Hydroxypyruvate <=> D-Glycerate. D-Glycerate + NAD+ <=> Hydroxypyruvate + NADH + H+ (R01388, EC 1.1.1.81). Catalysed by glyoxylate/hydroxypyruvate/2-ketogluconate reductase: BSY239_2199; glyoxylate/hydroxypyruvate reductase: BSY239_3615.
Step 4: D-Glycerate <=> 2-Phospho-D-glycerate. D-Glycerate + ATP <=> 2-Phospho-D-glycerate + ADP (R08572, EC 2.7.1.165). Catalysed by glycerate 2-kinase: BSY239_727.
Step 5: 2-Phospho-D-glycerate <=> Phosphoenolpyruvate. 2-Phospho-D-glycerate <=> Phosphoenolpyruvate + H2O (R00658, EC 4.2.1.11). Catalysed by enolase 1/2/3: eno (BSY239_1052).
Step 6: Phosphoenolpyruvate <=> Oxaloacetate. Reaction R00345 (BSY239_703), as in step 1 of reaction sequence 6.
Step 7: Oxaloacetate <=> (S)-Malate. Reaction R00342 (mdh), as in step 2 of reaction sequence 6.
Step 8: (S)-Malate <=> L-Malyl-CoA. Reaction R01256.
Step 9: L-Malyl-CoA <=> Glyoxylate. Reaction R00473.
Step 10: Glyoxylate <=> Glycine. Reaction R00588 (BSY239_1193), as in step 2 of reaction sequence 9.

[Reaction sequence 10 (genes listed for only part of it)]
Step 1: Phenylacetic acid <=> Phenylacetyl-CoA. ATP + Phenylacetic acid + CoA <=> AMP + Diphosphate + Phenylacetyl-CoA (R02539, EC 6.2.1.30). Catalysed by phenylacetate-CoA ligase: paaF (BSY239_3512).
Step 2: Phenylacetyl-CoA <=> 2-(1,2-Epoxy-1,2-dihydrophenyl)acetyl-CoA. Phenylacetyl-CoA + Oxygen + NADPH + H+ <=> 2-(1,2-Epoxy-1,2-dihydrophenyl)acetyl-CoA + H2O + NADP+ (R09838, EC 1.14.13.149). Catalysed by ring-1,2-phenylacetyl-CoA epoxidase subunit PaaA: BSY239_3578; ring-1,2-phenylacetyl-CoA epoxidase subunit PaaC: BSY239_3580; ring-1,2-phenylacetyl-CoA epoxidase subunit PaaD: paaJ (BSY239_3581); ring-1,2-phenylacetyl-CoA epoxidase subunit PaaE: BSY239_3582.
Step 3: 2-(1,2-Epoxy-1,2-dihydrophenyl)acetyl-CoA <=> 2-Oxepin-2(3H)-ylideneacetyl-CoA (R09837, EC 5.3.3.18). Catalysed by 2-(1,2-epoxy-1,2-dihydrophenyl)acetyl-CoA isomerase: BSY239_3514.
Step 4: 2-Oxepin-2(3H)-ylideneacetyl-CoA <=> 3-Oxo-5,6-dehydrosuberyl-CoA semialdehyde. Reaction R09836.
Step 5: 3-Oxo-5,6-dehydrosuberyl-CoA semialdehyde <=> 3-Oxo-5,6-dehydrosuberyl-CoA. Reaction R09820.
Step 6: 3-Oxo-5,6-dehydrosuberyl-CoA <=> 5-Carboxy-2-pentenoyl-CoA. 3-Oxo-5,6-dehydrosuberyl-CoA + CoA <=> 5-Carboxy-2-pentenoyl-CoA + Acetyl-CoA (R09839, EC 2.3.1.223). Catalysed by 2-(1,2-epoxy-1,2-dihydrophenyl)acetyl-CoA isomerase: BSY239_3514.
Step 7: 5-Carboxy-2-pentenoyl-CoA <=> (3S)-3-Hydroxyadipyl-CoA. 5-Carboxy-2-pentenoyl-CoA + H2O <=> (3S)-3-Hydroxyadipyl-CoA (R06942, EC 4.2.1.17). Catalysed by enoyl-CoA hydratase: BSY239_3515; 3-hydroxyacyl-CoA dehydrogenase / enoyl-CoA hydratase / 3-hydroxybutyryl-CoA epimerase: BSY239_1883, BSY239_2830.
Step 8: (3S)-3-Hydroxyadipyl-CoA <=> 3-Oxoadipyl-CoA. (3S)-3-Hydroxyadipyl-CoA + NAD+ <=> 3-Oxoadipyl-CoA + NADH + H+ (R06941, EC 1.1.1.157, 1.1.1.35). Catalysed by 3-hydroxybutyryl-CoA dehydrogenase: BSY239_1829, BSY239_277; 3-hydroxyacyl-CoA dehydrogenase / enoyl-CoA hydratase / 3-hydroxybutyryl-CoA epimerase: BSY239_1883, BSY239_2830.
Step 9: 3-Oxoadipyl-CoA <=> Succinyl-CoA. Succinyl-CoA + Acetyl-CoA <=> CoA + 3-Oxoadipyl-CoA (R00829, EC 2.3.1.16, 2.3.1.174). Catalysed by acetyl-CoA acyltransferase: BSY239_2778, BSY239_314; 3-oxoadipyl-CoA thiolase: pcaF (BSY239_458).

[Reaction sequence 11 (genes listed for only part of it)]
Step 1: L-Lysine <=> 5-Aminopentanamide. L-Lysine + Oxygen <=> 5-Aminopentanamide + CO2 + H2O (R00449, EC 1.13.12.2). Catalysed by lysine 2-monooxygenase: BSY239_3752.
Step 2: 5-Aminopentanamide <=> 5-Aminopentanoate. 5-Aminopentanamide + H2O <=> 5-Aminopentanoate + Ammonia (R02273, EC 3.5.1.30). Catalysed by 5-aminopentanamidase: BSY239_3754.
Step 3: 5-Aminopentanoate <=> 5-Oxopentanoate. Reaction R02274.
Step 4: 5-Oxopentanoate <=> Glutarate. 5-Oxopentanoate + NAD+ + H2O <=> Glutarate + NADH + H+ (R02401, EC 1.2.1.20). Catalysed by succinate-semialdehyde dehydrogenase / glutarate-semialdehyde dehydrogenase: BSY239_1188, BSY239_2685, BSY239_3853, BSY239_742.
Step 5: Glutarate + 2-Oxoglutarate <=> (S)-2-Hydroxyglutarate + Succinate. Reaction R12216.
Step 6: (S)-2-Hydroxyglutarate <=> 2-Oxoglutarate. Reaction R12217.
Step 7: From the product of step 4: Glutarate <=> Glutaryl-CoA. Reaction R13035.
Step 8: Glutaryl-CoA <=> Crotonoyl-CoA. Glutaryl-CoA + Electron-transferring flavoprotein <=> Crotonoyl-CoA + Reduced electron-transferring flavoprotein + CO2 (R02488, EC 1.3.8.6). Catalysed by glutaryl-CoA dehydrogenase: BSY239_2553.
Step 9: Crotonoyl-CoA <=> (S)-3-Hydroxybutanoyl-CoA. (S)-3-Hydroxybutanoyl-CoA <=> Crotonoyl-CoA + H2O (R03026, EC 4.2.1.17). Catalysed by enoyl-CoA hydratase: BSY239_3515; 3-hydroxyacyl-CoA dehydrogenase / enoyl-CoA hydratase / 3-hydroxybutyryl-CoA epimerase: BSY239_1883, BSY239_2830.
Step 10: (S)-3-Hydroxybutanoyl-CoA <=> Acetoacetyl-CoA. (S)-3-Hydroxybutanoyl-CoA + NAD+ <=> Acetoacetyl-CoA + NADH + H+ (R01975, EC 1.1.1.35). Catalysed by 3-hydroxyacyl-CoA dehydrogenase / enoyl-CoA hydratase / 3-hydroxybutyryl-CoA epimerase: BSY239_1883, BSY239_2830; 3-hydroxyacyl-CoA dehydrogenase: BSY239_1676, BSY239_312.
Step 11: Acetoacetyl-CoA <=> Acetyl-CoA. 2 Acetyl-CoA <=> CoA + Acetoacetyl-CoA (R00238, EC 2.3.1.16, 2.3.1.9). Catalysed by acetyl-CoA C-acetyltransferase: BSY239_1486, BSY239_1677, BSY239_1882, BSY239_2240, BSY239_2377, BSY239_2829, BSY239_3631; acetyl-CoA acyltransferase: BSY239_2778, BSY239_314.

[Reaction sequence 12 (genes listed for only part of it)]
Step 1: S,S-Dimethyl-beta-propiothetin <=> 3-(Methylthio)propanoate. Reaction R10333.
Step 2: 3-(Methylthio)propanoate <=> 3-(Methylthio)propanoyl-CoA. ATP + 3-(Methylthio)propanoate + CoA <=> AMP + Diphosphate + 3-(Methylthio)propanoyl-CoA (R10820, EC 6.2.1.44). Catalysed by 3-(methylthio)propionyl---CoA ligase: BSY239_1670, BSY239_2209.
Step 3: 3-(Methylthio)propanoyl-CoA <=> 3-(Methylthio)acryloyl-CoA. 3-(Methylthio)propanoyl-CoA + Acceptor <=> 3-(Methylthio)acryloyl-CoA + Reduced acceptor (R11130, EC 1.3.99.41). Catalysed by 3-(methylsulfanyl)propanoyl-CoA dehydrogenase: BSY239_310, BSY239_992.
Step 4: 3-(Methylthio)acryloyl-CoA <=> Methanethiol + Acetaldehyde. 3-(Methylthio)acryloyl-CoA + 2 H2O <=> Acetaldehyde + Methanethiol + CoA + CO2 (R10936, EC 4.2.1.155). Catalysed by (methylthio)acryloyl-CoA hydratase: BSY239_2238.

[Further reactions]
* Acetyl-CoA <=> Malonyl-CoA. ATP + Acetyl-CoA + HCO3- <=> ADP + Orthophosphate + Malonyl-CoA (R00742, EC 6.4.1.2). Catalysed by acetyl-CoA carboxylase, biotin carboxylase subunit: accC (BSY239_3540); acetyl-CoA carboxylase carboxyl transferase subunit alpha: accA (BSY239_1237); acetyl-CoA carboxylase carboxyl transferase subunit beta: accD (BSY239_2507); acetyl-CoA carboxylase biotin carboxyl carrier protein: accB (BSY239_3541); acetyl-CoA/propionyl-CoA/long-chain acyl-CoA carboxylase, biotin carboxylase, biotin carboxyl carrier protein: BSY239_2763.
* 3-Hydroxypropionyl-CoA <=> Propenoyl-CoA. 3-Hydroxypropionyl-CoA <=> Propenoyl-CoA + H2O (R03045, EC 4.2.1.17). Catalysed by enoyl-CoA hydratase: BSY239_3515; 3-hydroxyacyl-CoA dehydrogenase / enoyl-CoA hydratase / 3-hydroxybutyryl-CoA epimerase: BSY239_1883, BSY239_2830.
* Propanoyl-CoA <=> (S)-Methylmalonyl-CoA. ATP + Propanoyl-CoA + HCO3- <=> ADP + Orthophosphate + (S)-Methylmalonyl-CoA (R01859, EC 6.4.1.3). Catalysed by propionyl-CoA carboxylase alpha subunit: BSY239_1496; propionyl-CoA carboxylase beta subunit: BSY239_1495; acetyl-CoA/propionyl-CoA/long-chain acyl-CoA carboxylase, biotin carboxylase, biotin carboxyl carrier protein: BSY239_2763.
* (R)-Methylmalonyl-CoA <=> Succinyl-CoA (R00833, EC 5.4.99.2). Catalysed by methylmalonyl-CoA mutase: BSY239_1493.
* 2-Hydroxy-2,4-pentadienoate <=> 4-Hydroxy-2-oxopentanoate. 2-Hydroxy-2,4-pentadienoate + H2O <=> 4-Hydroxy-2-oxopentanoate (R02601, EC 4.2.1.80). Catalysed by 2-keto-4-pentenoate hydratase: BSY239_714.
* Acetoacetyl-CoA <=> (R)-3-Hydroxybutanoyl-CoA. (R)-3-Hydroxybutanoyl-CoA + NADP+ <=> Acetoacetyl-CoA + NADPH + H+ (R01977, EC 1.1.1.36). Catalysed by acetoacetyl-CoA reductase: phbB-1 (BSY239_1487).
* Oxaloacetate + Acetyl-CoA <=> Citrate. Citrate + CoA <=> Acetyl-CoA + H2O + Oxaloacetate (R00351, EC 2.3.3.1). Catalysed by citrate synthase: gltA (BSY239_2496), BSY239_2815, BSY239_3469.
* Isocitrate <=> Oxalosuccinate. Isocitrate + NADP+ <=> Oxalosuccinate + NADPH + H+ (R01899, EC 1.1.1.42). Catalysed by isocitrate dehydrogenase: icd, BSY239_1813.
* Oxalosuccinate <=> 2-Oxoglutarate. Oxalosuccinate <=> 2-Oxoglutarate + CO2 (R00268, EC 1.1.1.42). Catalysed by isocitrate dehydrogenase: icd, BSY239_1813.
* 2-Oxoglutarate <=> L-Glutamate. L-Glutamate + NADP+ + H2O <=> 2-Oxoglutarate + Ammonia + NADPH + H+ (R00248, EC 1.4.1.13, 1.4.1.4). Catalysed by glutamate dehydrogenase (NADP+): BSY239_2125; glutamate synthase (NADPH) large chain: BSY239_3097; glutamate synthase (NADPH) small chain: gltD (BSY239_3096).
* Delta1-Piperideine-2-carboxylate <=> L-Pipecolate. L-Pipecolate + NADP+ <=> Delta1-Piperideine-2-carboxylate + NADPH + H+ (R02203, EC 1.5.1.1). Catalysed by 1-piperideine-2-carboxylate/1-pyrroline-2-carboxylate reductase [NAD(P)H]: BSY239_30.
* trans-Cinnamate <=> cis-3-(3-Carboxyethenyl)-3,5-cyclohexadiene-1,2-diol. trans-Cinnamate + Oxygen + NADH + H+ <=> cis-3-(3-Carboxyethenyl)-3,5-cyclohexadiene-1,2-diol + NAD+ (R06783, EC 1.14.12.19). Catalysed by 3-phenylpropionate/trans-cinnamate dioxygenase ferredoxin reductase component: thcD (BSY239_2683).
* trans-3-Hydroxycinnamate <=> trans-2,3-Dihydroxycinnamate. trans-3-Hydroxycinnamate + Oxygen + NADH + H+ <=> trans-2,3-Dihydroxycinnamate + H2O + NAD+ (R06787, EC 1.14.13.127). Catalysed by 3-(3-hydroxy-phenyl)propionate hydroxylase: BSY239_1873, BSY239_500.
* p-Tolualdehyde <=> Toluate. p-Tolualdehyde + NADP+ + H2O <=> Toluate + NADPH + H+ (R05289, EC 1.2.1.28). Catalysed by benzaldehyde dehydrogenase (NAD): BSY239_4009.
* 2-Methylbenzaldehyde <=> o-Toluate. 2-Methylbenzaldehyde + NADP+ + H2O <=> o-Toluate + NADPH + H+ (R05663, EC 1.2.1.28). Catalysed by benzaldehyde dehydrogenase (NAD): BSY239_4009.
* 3-Methylbenzaldehyde <=> m-Methylbenzoate. 3-Methylbenzaldehyde + NADP+ + H2O <=> m-Methylbenzoate + NADPH + H+ (R05664, EC 1.2.1.28). Catalysed by benzaldehyde dehydrogenase (NAD): BSY239_4009.
* Acetate <=> Acetyl-CoA. ATP + Acetate + CoA <=> AMP + Diphosphate + Acetyl-CoA (R00235, EC 6.2.1.1). Catalysed by acetyl-CoA synthetase: acs (BSY239_1420), BSY239_208, BSY239_2575, BSY239_2806, BSY239_862.
* 10-Formyltetrahydrofolate <=> 5,10-Methenyltetrahydrofolate. 5,10-Methenyltetrahydrofolate + H2O <=> 10-Formyltetrahydrofolate + H+ (R01655, EC 3.5.4.9). Catalysed by methylenetetrahydrofolate dehydrogenase (NADP+) / methenyltetrahydrofolate cyclohydrolase: BSY239_1934.
* 5,10-Methenyltetrahydrofolate <=> 5,10-Methylenetetrahydrofolate. 5,10-Methylenetetrahydrofolate + NADP+ <=> 5,10-Methenyltetrahydrofolate + NADPH (R01220, EC 1.5.1.5). Catalysed by methylenetetrahydrofolate dehydrogenase (NADP+) / methenyltetrahydrofolate cyclohydrolase: BSY239_1934.
* 5,10-Methylenetetrahydrofolate <=> 5-Methyltetrahydrofolate. 5-Methyltetrahydrofolate + NAD+ <=> 5,10-Methylenetetrahydrofolate + NADH + H+ (R07168, EC 1.5.1.54). Catalysed by methylenetetrahydrofolate reductase (NADH): metF (BSY239_3585).
* (2R)-3-Sulfolactate <=> 3-Sulfopyruvate. (2R)-3-Sulfolactate + NAD+ <=> 3-Sulfopyruvate + NADH + H+ (R07136, EC 1.1.1.37). Catalysed by malate dehydrogenase: mdh.

The pathway described above: Microbial metabolism in diverse environments - Hydrogenophaga sp. RAC07
KEGG pathway hyr01120
Class: Pathway map
